AGORA 1.03 Parabacteroides merdae ATCC 43184: Glyoxylate and dicarboxylate metabolism
Organism: Parabacteroides merdae ATCC 43184
6 reactions and 6 genes.

- glycolaldehyde + H2O + NAD+ ⇌ glycolate + 2 H+ + NADH in the cytosol. Glycolaldehyde dehydrogenase, encoded by 411477.4.peg.3623.
- glyoxylate + H+ + NADH → glycolate + NAD+ in the cytosol. Glycolate dehydrogenase (NAD) (EC 1.1.1.26, 1.1.1.29, 1.1.1.79), encoded by 411477.4.peg.1022 or 411477.4.peg.293.
- glyoxylate + H+ + NADPH → glycolate + NADP+ in the cytosol. Glycolate Dehydrogenase (NADP) (EC 1.1.1.79), encoded by 411477.4.peg.1022 or 411477.4.peg.293.
- 3-hydroxypyruvate ⇌ 2-Hydroxy-3-oxopropanoate in the cytosol. hydroxypyruvate isomerase (EC 5.3.1.22), encoded by 411477.4.peg.2665.
- H+ + (S)-lactaldehyde + NADH ⇌ (S)-propane-1,2-diol + NAD+ in the cytosol. lacaldehyde reductase (S-propane-1,2-diol forming) (EC 1.1.1.77), no gene assigned.
- 2-phosphonatoglycolate(3-) + H2O → glycolate + phosphate in the cytosol. Phosphoglycolate Phosphatase (EC 3.1.3.18), encoded by 411477.4.peg.1377 or 411477.4.peg.2379.

Genes: 411477.4.peg.3623, 411477.4.peg.1022, 411477.4.peg.293, 411477.4.peg.2665, 411477.4.peg.1377, 411477.4.peg.2379